AGORA 1.03 Gordonia rubripertincta NBRC 101908: Pentose and glucuronate interconversions
Organism: Gordonia rubripertincta NBRC 101908
5 reactions and 5 genes.

1. L-arabinose isomerase, EC 5.3.1.4, 5.3.1.5
   L-arabinose ⇌ L-Ribulose  (cytosol)
   Genes: g.23931.CDS.2370

2. L-ribulose-5-phosphate 3-epimerase
   L-Ribulose 5-phosphate ⇌ L-Xylulose 5-phosphate  (cytosol)
   Genes: 1077975.4.peg.3890

3. Ribulose isomerase, irreversible
   D-ribulose → D-Arabinose  (cytosol)
   Genes: unknown gene

4. UDPglucoseNAD+ oxidoreductase
   H2O + 2 NAD+ + UDPglucose ⇌ 3 H+ + 2 NADH + UDP-D-glucuronate  (cytosol)
   Genes: g.23931.CDS.863 or g.23931.CDS.652

5. xylose isomerase, EC 5.3.1.5
   aldehydo-D-xylose ⇌ D-xylulose  (cytosol)
   Genes: g.23931.CDS.4334